A KEGG organism pathway
Organism: Listeria monocytogenes 08-5578 (serotype 1/2a) (Prokaryotes > Bacteria > Bacilli > Listeria)
Derived from the reference map by orthology, which does not show that the pathway is active here.

Reaction sequence 1:
1) D-Glyceraldehyde 3-phosphate + Pyruvate <=> 1-Deoxy-D-xylulose 5-phosphate. Pyruvate + D-Glyceraldehyde 3-phosphate <=> 1-Deoxy-D-xylulose 5-phosphate + CO2 (R05636, EC 2.2.1.7). Catalysed by 1-deoxy-D-xylulose-5-phosphate synthase: tktB (LM5578_1504).
2) 1-Deoxy-D-xylulose 5-phosphate => 2-C-Methyl-D-erythritol 4-phosphate. 2-C-Methyl-D-erythritol 4-phosphate + NADP+ <=> 1-Deoxy-D-xylulose 5-phosphate + NADPH + H+ (R05688, EC 1.1.1.267). Catalysed by 1-deoxy-D-xylulose-5-phosphate reductoisomerase: LM5578_1456.
3) 2-C-Methyl-D-erythritol 4-phosphate => 4-(Cytidine 5'-diphospho)-2-C-methyl-D-erythritol. 2-C-Methyl-D-erythritol 4-phosphate + CTP <=> 4-(Cytidine 5'-diphospho)-2-C-methyl-D-erythritol + Diphosphate (R05633, EC 2.7.7.60). Catalysed by 2-C-methyl-D-erythritol 4-phosphate cytidylyltransferase: ispD (LM5578_0277).
4) 4-(Cytidine 5'-diphospho)-2-C-methyl-D-erythritol => 2-Phospho-4-(cytidine 5'-diphospho)-2-C-methyl-D-erythritol. 4-(Cytidine 5'-diphospho)-2-C-methyl-D-erythritol + ATP <=> 2-Phospho-4-(cytidine 5'-diphospho)-2-C-methyl-D-erythritol + ADP (R05634, EC 2.7.1.148). Catalysed by 4-diphosphocytidyl-2-C-methyl-D-erythritol kinase: LM5578_2828.
5) 2-Phospho-4-(cytidine 5'-diphospho)-2-C-methyl-D-erythritol => 2-C-Methyl-D-erythritol 2,4-cyclodiphosphate. 2-Phospho-4-(cytidine 5'-diphospho)-2-C-methyl-D-erythritol <=> 2-C-Methyl-D-erythritol 2,4-cyclodiphosphate + CMP (R05637, EC 4.6.1.12). Catalysed by 2-C-methyl-D-erythritol 2,4-cyclodiphosphate synthase: ispF (LM5578_0278).
6) 2-C-Methyl-D-erythritol 2,4-cyclodiphosphate => 1-Hydroxy-2-methyl-2-butenyl 4-diphosphate. 2-C-Methyl-D-erythritol 2,4-cyclodiphosphate + 2 Reduced ferredoxin <=> 1-Hydroxy-2-methyl-2-butenyl 4-diphosphate + H2O + 2 Oxidized ferredoxin (R08689, EC 1.17.7.1). Catalysed by (E)-4-hydroxy-3-methylbut-2-enyl-diphosphate synthase: ispG (LM5578_1583). Alternatively: 1-Hydroxy-2-methyl-2-butenyl 4-diphosphate + H2O + Oxidized flavodoxin <=> 2-C-Methyl-D-erythritol 2,4-cyclodiphosphate + Reduced flavodoxin (R10859, EC 1.17.7.3). Catalysed by (E)-4-hydroxy-3-methylbut-2-enyl-diphosphate synthase: ispG.
7) 1-Hydroxy-2-methyl-2-butenyl 4-diphosphate => Isopentenyl diphosphate. 1-Hydroxy-2-methyl-2-butenyl 4-diphosphate + 2 Reduced ferredoxin + 2 H+ <=> Isopentenyl diphosphate + 2 Oxidized ferredoxin + H2O (R05884, EC 1.17.7.4). Catalysed by 4-hydroxy-3-methylbut-2-en-1-yl diphosphate reductase: ispH (LM5578_1593).
8) Isopentenyl diphosphate <=> Dimethylallyl diphosphate (R01123, EC 5.3.3.2). Catalysed by isopentenyl-diphosphate Delta-isomerase: LM5578_1524.

Reaction sequence 2:
1) Dimethylallyl diphosphate + Isopentenyl diphosphate => Geranyl diphosphate. Dimethylallyl diphosphate + Isopentenyl diphosphate <=> Diphosphate + Geranyl diphosphate (R01658, EC 2.5.1.1). Catalysed by geranylgeranyl diphosphate synthase, type II: LM5578_1502.
2) Geranyl diphosphate + Isopentenyl diphosphate => trans,trans-Farnesyl diphosphate. Geranyl diphosphate + Isopentenyl diphosphate <=> Diphosphate + trans,trans-Farnesyl diphosphate (R02003, EC 2.5.1.10). Catalysed by geranylgeranyl diphosphate synthase, type II: LM5578_1502.
3) trans,trans-Farnesyl diphosphate + Isopentenyl diphosphate => Geranylgeranyl diphosphate. trans,trans-Farnesyl diphosphate + Isopentenyl diphosphate <=> Diphosphate + Geranylgeranyl diphosphate (R02061, EC 2.5.1.29). Catalysed by geranylgeranyl diphosphate synthase, type II: LM5578_1502.

Reaction sequence 3 (genes listed for only part of it):
1) Acetyl-CoA <=> Acetoacetyl-CoA. 2 Acetyl-CoA <=> CoA + Acetoacetyl-CoA (R00238, EC 2.3.1.9). Catalysed by acetyl-CoA C-acetyltransferase: LM5578_1555.
2) Acetoacetyl-CoA + Acetyl-CoA => (S)-3-Hydroxy-3-methylglutaryl-CoA. (S)-3-Hydroxy-3-methylglutaryl-CoA + CoA <=> Acetyl-CoA + H2O + Acetoacetyl-CoA (R01978, EC 2.3.3.10). Catalysed by hydroxymethylglutaryl-CoA synthase: LM5578_1556.
3) (S)-3-Hydroxy-3-methylglutaryl-CoA => (R)-Mevalonate. Reaction R02082. No gene is listed for this step.
4) (R)-Mevalonate => (R)-5-Phosphomevalonate. ATP + (R)-Mevalonate <=> ADP + (R)-5-Phosphomevalonate (R02245, EC 2.7.1.36). Catalysed by mevalonate kinase: LM5578_3012.
5) (R)-5-Phosphomevalonate => (R)-5-Diphosphomevalonate. ATP + (R)-5-Phosphomevalonate <=> ADP + (R)-5-Diphosphomevalonate (R03245, EC 2.7.4.2). Catalysed by phosphomevalonate kinase: LM5578_3010.
6) (R)-5-Diphosphomevalonate => Isopentenyl diphosphate. ATP + (R)-5-Diphosphomevalonate <=> ADP + Orthophosphate + Isopentenyl diphosphate + CO2 (R01121, EC 4.1.1.33). Catalysed by diphosphomevalonate decarboxylase: LM5578_3011.
7) Isopentenyl diphosphate <=> Dimethylallyl diphosphate. Reaction R01123 (LM5578_1524), as in step 8 of reaction sequence 1.

Further reactions:
* (S)-3-Hydroxy-3-methylglutaryl-CoA <=> (R)-Mevalonate. (R)-Mevalonate + CoA + 2 NAD+ <=> (S)-3-Hydroxy-3-methylglutaryl-CoA + 2 NADH + 2 H+ (R02081, EC 1.1.1.88). Catalysed by hydroxymethylglutaryl-CoA reductase: LM5578_0904.
* 1-Hydroxy-2-methyl-2-butenyl 4-diphosphate => Dimethylallyl diphosphate. Dimethylallyl diphosphate + 2 Oxidized ferredoxin + H2O <=> 1-Hydroxy-2-methyl-2-butenyl 4-diphosphate + 2 Reduced ferredoxin + 2 H+ (R08210, EC 1.17.7.4). Catalysed by 4-hydroxy-3-methylbut-2-en-1-yl diphosphate reductase: ispH.
* trans,trans-Farnesyl diphosphate => di-trans,poly-cis-Undecaprenyl diphosphate. trans,trans-Farnesyl diphosphate + 8 Isopentenyl diphosphate <=> di-trans,poly-cis-Undecaprenyl diphosphate + 8 Diphosphate (R06447, EC 2.5.1.31). Catalysed by undecaprenyl diphosphate synthase: LM5578_1454.
* trans,trans-Farnesyl diphosphate => all-trans-Heptaprenyl diphosphate. trans,trans-Farnesyl diphosphate + 4 Isopentenyl diphosphate <=> all-trans-Heptaprenyl diphosphate + 4 Diphosphate (R09247, EC 2.5.1.30). Catalysed by heptaprenyl diphosphate synthase component 1: LM5578_2133; heptaprenyl diphosphate synthase component 2: LM5578_2131.

Compounds on the reference map, across all species:
Pyruvate; Acetyl-CoA; D-Glyceraldehyde 3-phosphate; Isopentenyl diphosphate; Dimethylallyl diphosphate; Acetoacetyl-CoA; Geranyl diphosphate; Geranylgeranyl diphosphate; (S)-3-Hydroxy-3-methylglutaryl-CoA; (R)-Mevalonate; trans,trans-Farnesyl diphosphate; (R)-5-Phosphomevalonate; (2E,6E)-Farnesol; (R)-5-Diphosphomevalonate; all-trans-Hexaprenyl diphosphate; cis-1,4-Polyisoprene; 2-trans,6-trans-Farnesal; all-trans-Nonaprenyl diphosphate; all-trans-Octaprenyl diphosphate; all-trans-Heptaprenyl diphosphate; Protein C-terminal S-farnesyl-L-cysteine; di-trans,poly-cis-Undecaprenyl diphosphate; Protein C-terminal S-farnesyl-L-cysteine methyl ester; Phytyl diphosphate; ditrans,polycis-Polyprenyl diphosphate; Polyprenol; 2-C-Methyl-D-erythritol 4-phosphate; 4-(Cytidine 5'-diphospho)-2-C-methyl-D-erythritol; 2-Phospho-4-(cytidine 5'-diphospho)-2-C-methyl-D-erythritol; 1-Deoxy-D-xylulose 5-phosphate; 2-C-Methyl-D-erythritol 2,4-cyclodiphosphate; 1-Hydroxy-2-methyl-2-butenyl 4-diphosphate; Isoprene; 2-cis,6-trans-Farnesyl diphosphate; all-trans-Decaprenyl diphosphate; trans,octacis-Decaprenyl diphosphate; Farnesylcysteine; 2-cis,6-cis-Farnesyl diphosphate; tritrans,heptacis-Undecaprenyl diphosphate; trans,polycis-Polyprenyl diphosphate; S-Farnesyl protein; trans,trans-Farnesyl phosphate; Isopentenyl phosphate; (R)-Mevalonate 3-phosphate; (R)-Mevalonate 3,5-bisphosphate; trans-Anhydromevalonate 5-phosphate

This pathway is Terpenoid backbone biosynthesis - Listeria monocytogenes 08-5578 (serotype 1/2a).
KEGG pathway lmn00900
Class: Metabolism > Metabolism of terpenoids and polyketides

Terpenoids, also known as isoprenoids, are a large class of natural products consisting of isoprene (C5) units. There are two biosynthetic pathways, the mevalonate pathway and the non-mevalonate pathway or the MEP/DOXP pathway, for the terpenoid building blocks: isopentenyl diphosphate (IPP) and dimethylallyl diphosphate (DMAPP). The action of prenyltransferases then generates higher-order building blocks: geranyl diphosphate (GPP), farsenyl diphosphate (FPP), and geranylgeranyl diphosphate (GGPP), which are the precursors of monoterpenoids (C10), sesquiterpenoids (C15), and diterpenoids (C20), respectively. Condensation of these building blocks gives rise to the precursors of sterols (C30) and carotenoids (C40). The MEP/DOXP pathway is absent in higher animals and fungi, but in green plants the MEP/DOXP and mevalonate pathways co-exist in separate cellular compartments. The MEP/DOXP pathway, operating in the plastids, is responsible for the formation of essential oil monoterpenes and linalyl acetate, some sesquiterpenes, diterpenes, and carotenoids and phytol. The mevalonate pathway, operating in the cytosol, gives rise to triterpenes, sterols, and most sesquiterpenes.

Modules complete in this genome:
* C10-C20 isoprenoid biosynthesis, bacteria (M00364)
* C5 isoprenoid biosynthesis, non-mevalonate pathway (M00096)

Related pathways:
* Glycolysis / Gluconeogenesis; Ubiquinone and other terpenoid-quinone biosynthesis; Cysteine and methionine metabolism; Carotenoid biosynthesis
